Exchange and demand reactions in Zymomonas mobilis subsp. mobilis ZM4 = ATCC 31821
Subsystem of Zm_model_april_29_anaerobic_GF_2026 (nnguyen3/Zmobilis-OptKnock), a genome-scale metabolic model of Zymomonas mobilis subsp. mobilis ZM4 = ATCC 31821. It holds 1 reaction.

Boundary reactions, cytosol, leaves the system: 2 Hydroxymethyl phenol.